One subsystem of universal_model (complicatedZ/CGP), a genome-scale metabolic model of an organism or community that the file does not name: 51 reactions and 44 genes.

- D-Erythrose 4-phosphate + H2O + Phosphoenolpyruvate → 2-Dehydro-3-deoxy-D-arabino-heptonate 7-phosphate + phosphate in the cytosol. 3-deoxy-D-arabino-heptulosonate 7-phosphate synthetase (EC 4.1.2.15), encoded by unknown gene and g.2555.peg.2048 and g.2555.peg.498. MetaNetX MNXR1486.
- 2-Dehydro-3-deoxy-D-arabino-heptonate 7-phosphate → 3-Dehydroquinate + phosphate in the cytosol. 3-dehydroquinate synthase (EC 4.2.3.4), encoded by g.2555.peg.478. MetaNetX MNXR1594.
- 3-Dehydroquinate → 3-Dehydroshikimate + H2O in the cytosol. 3-dehydroquinate dehydratase, irreversible (EC 4.2.1.10), encoded by g.2555.peg.1499. MetaNetX MNXR55233.
- 3-Dehydroshikimate + H+ + NADPH ⇌ NADP+ + Shikimate in the cytosol. shikimate dehydrogenase (EC 1.1.1.25), encoded by g.2555.peg.897 or g.2555.peg.1049. MetaNetX MNXR55917.
- ATP + Shikimate → ADP + H+ + Shikimate 5-phosphate in the cytosol. shikimate kinase (EC 2.7.1.71), encoded by 591001.3.1591_1.peg. MetaNetX MNXR4842.
- Phosphoenolpyruvate + Shikimate 5-phosphate ⇌ 5-O-(1-Carboxyvinyl)-3-phosphoshikimate + phosphate in the cytosol. 3-phosphoshikimate 1-carboxyvinyltransferase (EC 2.5.1.19), encoded by 591001.3.1595_6.peg. MetaNetX MNXR4464.
- 5-O-(1-Carboxyvinyl)-3-phosphoshikimate → chorismate + phosphate in the cytosol. chorismate synthase (EC 4.2.3.5), encoded by 591001.3.1594.peg. MetaNetX MNXR1160.
- chorismate → Prephenate in the cytosol. chorismate mutase (EC 5.4.99.5), encoded by 591001.3.457_10.peg. MetaNetX MNXR1159.
- L-Arogenate + Oxaloacetate ⇌ L-aspartate + Prephenate in the cytosol. L-arogenate:2-oxoglutarate aminotransferase (EC 2.6.1.57), encoded by 591001.3.509_21_16.peg or 591001.3.509_21_16.peg or 591001.3.743_21_16.peg or 591001.3.743_21_16.peg or 591001.3.947_20.peg. MetaNetX MNXR8691.
- H+ + Prephenate → CO2 + H2O + keto-phenylpyruvate in the cytosol. prephenate dehydratase (EC 4.2.1.51), encoded by 591001.3.1593_13.peg. MetaNetX MNXR4404.
- 2-Oxoglutarate + L-phenylalanine ⇌ L-glutamate + keto-phenylpyruvate in the cytosol. Phenylalanine Transaminase (EC 2.6.1.1, 2.6.1.42, 2.6.1.5, 2.6.1.57, 2.6.1.58, 2.6.1.9), encoded by 591001.3.509_21_16.peg or 591001.3.509_21_16.peg or 591001.3.743_21_16.peg or 591001.3.743_21_16.peg or 591001.3.947_20.peg. Rhea 25155; KEGG R00694; MetaNetX MNXR102631.
- L-Arogenate + 2-Oxoglutarate ⇌ L-glutamate + Prephenate in the cytosol. L-arogenate aminotransferase, encoded by ECL_04458.
- 2 2-Oxoglutarate + 2 L-dopa ⇌ 2 3-(4-hydroxyphenyl)pyruvate + 2 L-glutamate + O2 in the cytosol. 3,4-Dihydroxy-L-phenylalanine:2-oxoglutarate aminotransferase, encoded by WP_016175890.1.
- 2 L-dopa ⇌ 2 3-(4-hydroxyphenyl)pyruvate + 2 Ammonium in the cytosol. 3,4-dihydroxy-L-phenylalanine:oxygen oxidoreductase (deaminating), encoded by WP_023980764.1.
- O2 + keto-phenylpyruvate → CO2 + 2-Hydroxyphenylacetate in the cytosol. Phenylpyruvate:Oxygen Oxidoreductase (Hydroxylating, Decarboxylating) (EC 1.13.11.27), encoded by DJ41_RS10815. Rhea 31110; KEGG R01372; MetaNetX MNXR103126.
- CoA + Oxidized ferredoxin + H+ + keto-phenylpyruvate ⇌ CO2 + Reduced ferredoxin + phenylacetyl-CoA(4-) in the cytosol. indolepyruvate ferredoxin oxidoreductase (phenylpyvurate) (EC 1.2.7.8), no gene assigned.
- Reduced ferredoxin + trans-Cinnamate ⇌ Oxidized ferredoxin + Phenylpropanoate in the cytosol. Cinnamate reductase, no gene assigned.
- H+ + NADH + O2 + Phenylpropanoate → NAD+ + cis-3-(3-carboxyethyl)-3,5-cyclohexadiene-1,2-diol in the cytosol. Phenylpropanoate Dioxygenase (EC 1.14.12.19), encoded by g.23271.CDS.2923 or g.23271.CDS.2115 or (g.23271.CDS.2050 and g.23271.CDS.2775). MetaNetX MNXR4410.
- NAD+ + cis-3-(3-carboxyethyl)-3,5-cyclohexadiene-1,2-diol → H+ + NADH + 3-(2,3-Dihydroxyphenyl)propanoate in the cytosol. 2,3-dihydroxyphenylpropionate dehydrogenase (EC 1.3.1.87), encoded by g.23271.CDS.2377. MetaNetX MNXR1582.
- O2 + 3-(2,3-Dihydroxyphenyl)propanoate → H+ + 2-Hydroxy-6-oxonona-2,4-diene-1,9-dioate in the cytosol. 2,3-dihydroxypheylpropionate 1,2-dioxygenase (EC 1.13.11.16), encoded by g.23271.CDS.2007. MetaNetX MNXR75896.
- H2O + 2-Hydroxy-6-oxonona-2,4-diene-1,9-dioate → H+ + Succinate + 2-Oxopent-4-enoate in the cytosol. 2-hydroxy-6-ketonona-2,4-dienedioic acid hydrolase (EC 3.7.1.-), encoded by g.23271.CDS.2842. MetaNetX MNXR71753.
- H2O + 2-Oxopent-4-enoate → 4-Hydroxy-2-oxopentanoate in the cytosol. 2-oxopent-4-enoate hydratase (EC 4.2.1.80), encoded by g.23271.CDS.2751. MetaNetX MNXR69594.
- 4-Hydroxy-2-oxopentanoate → Acetaldehyde + Pyruvate in the cytosol. 4-hydroxy-2-oxopentanoate aldolase (EC 4.1.3.39), encoded by 435590.12.peg.2831 or 435590.12.peg.4303. MetaNetX MNXR2997.
- H2O + O2 + phenylacetyl-CoA(4-) → cis-dihydrodiol derivative of phenylacetyl-CoA in the cytosol. predicted multicomponent oxygenase/reductase subunit for phenylacetic acid degradation (EC 1.14.13.149), no gene assigned.
- CoA + H2O + cis-dihydrodiol derivative of phenylacetyl-CoA → Acetyl-CoA + 3-hydroxyadipyl-CoA in the cytosol. Beta-ketoadipyl-CoA thiolase (EC 2.3.1.16), no gene assigned.
- ATP + CoA + phenylacetate ⇌ AMP + Diphosphate + phenylacetyl-CoA(4-) in the cytosol. phenylacetate-CoA ligase (EC 6.2.1.30), no gene assigned.
- H+ + keto-phenylpyruvate → CO2 + phenylacetaldehyde in the cytosol. Phenylpyruvate decarboxylase, encoded by WP_009897704.1.
- H2O + NAD+ + phenylacetaldehyde → 2 H+ + NADH + phenylacetate in the cytosol. Phenylacetaldehyde:NAD+ Oxidoreductase Phenylalanine Metabolism Styrene Degradation (EC 1.2.1.5), encoded by DJ41_RS17980. MetaNetX MNXR652.
- ATP + CoA + phenylacetate → AMP + Diphosphate + phenylacetyl-CoA(4-) in the cytosol. Phenylacetate Coenzyme A Ligase (EC 6.2.1.30), encoded by DJ41_RS22360. Rhea 20959; KEGG R02539; MetaNetX MNXR102315.
- NAD+ + Phenyllactate ⇌ H+ + NADH + keto-phenylpyruvate in the cytosol. Phenyllactate oxidoreductase (EC 1.1.1.222, 1.1.1.237), no gene assigned.
- NAD+ + Shikimate ⇌ 3-Dehydroshikimate + H+ + NADH in the cytosol. shikimate:NAD+ 3-oxidoreductase, encoded by WP_000383469.1.
- 3-Dehydroshikimate → H2O + Protocatechuate in the cytosol. 3-Dehydroshikimate hydro-lyase (EC 4.2.1.118), encoded by DJ41_RS17840. MetaNetX MNXR68718.
- NAD+ + Quinate ⇌ 3-Dehydroquinate + H+ + NADH in the cytosol. Quinate:NAD+ 5-oxidoreductase, encoded by YP_003612558.1.
- NADP+ + Quinate ⇌ 3-Dehydroquinate + H+ + NADPH in the cytosol. L-quinate:NADP+ 3-oxidoreductase, encoded by WP_000383469.1.
- Pyrroloquinoline-quinone + Quinate → 3-Dehydroquinate + Reduced pyrroloquinoline-quinone in the cytosol. Quinate:pyrroloquinoline-quinone 5-oxidoreductase (EC 1.1.99.25), encoded by DJ41_RS17850. MetaNetX MNXR84091.
- CO2 + H2O + Phenylphosphate ⇌ 4-hydroxybenzoate + 2 H+ + phosphate in the cytosol. Phenolic phosphate Hydrolase, encoded by WP_042874297.1.
- L-Arogenate + H+ → CO2 + H2O + L-phenylalanine in the cytosol. L-Arogenate hydro-lyase (EC 4.2.1.51), encoded by g.207074.CDS.3500. MetaNetX MNXR8552.
- H+ + L-phenylalanine → CO2 + 2-phenylethanamine in the cytosol. L-Phenylalanine Carboxy-Lyase (EC 4.1.1.28, 4.1.1.53), encoded by WP_004637281.1 or HMPREF0015_RS00865. Rhea 19720; KEGG R00699; MetaNetX MNXR102650.
- L-phenylalanine ⇌ Ammonium + trans-Cinnamate in the cytosol. L-Phenylalanine ammonia-lyase, encoded by HMPREF0015_RS10200 or WP_004639564.1.
- H+ + NADH + O2 + trans-Cinnamate → NAD+ + cis-3-(3-carboxyethenyl)-3,5-cyclohexadiene-1,2-diol in the cytosol. Cinnamate dioxygenase (EC 1.14.12.19, 1.14.12.-), encoded by g.23271.CDS.2923 or g.23271.CDS.2115. MetaNetX MNXR1169.
- NAD+ + cis-3-(3-carboxyethenyl)-3,5-cyclohexadiene-1,2-diol → H+ + NADH + 2,3-dihydroxicinnamic acid in the cytosol. 2,3-dihydroxycinnamate dehydrogenase (EC 1.3.1.87), encoded by g.23271.CDS.2377. MetaNetX MNXR1546.
- O2 + 2,3-dihydroxicinnamic acid → H+ + 2-hydroxy-6-ketononatrienedioate in the cytosol. 2,3-dihydroxycinnamate 1,2-dioxygenase (EC 1.13.11.16), encoded by g.23271.CDS.2007. MetaNetX MNXR1547.
- H2O + 2-hydroxy-6-ketononatrienedioate → Fumarate + H+ + 2-Oxopent-4-enoate in the cytosol. 2-hydroxy-6-ketononotrienedioate hydrolase (EC 3.7.1.14), encoded by g.23271.CDS.2842. MetaNetX MNXR79300.
- O2 + L-phenylalanine + 5,6,7,8-tetrahydrobiopterin → H2O + L-tyrosine + 6,7-dihydrobiopterin in the cytosol. L-Phenylalanine,tetrahydrobiopterin:oxygen oxidoreductase (EC 1.14.16.1), encoded by RMET_RS17750. MetaNetX MNXR83662.
- O2 + L-phenylalanine + 5,6,7,8-tetrahydrobiopterin → L-tyrosine + 4a-hydroxytetrahydrobiopterin in the cytosol. L-Phenylalanine, Tetrahydrobiopterin:Oxygen Oxidoreductase (4-Hydroxylating), encoded by RMET_RS17750. Rhea 15904; KEGG R01518; MetaNetX MNXR102633.
- H+ + NADH + O2 + 3-hydroxycinnamic acid → H2O + NAD+ + 2,3-dihydroxicinnamic acid in the cytosol. 3-hydroxycinnamate hydroxylase (EC 1.14.13.-), encoded by g.23271.CDS.2143. MetaNetX MNXR156.
- H+ + NADH + O2 + 3-(3-hydroxy-phenyl)propionate → H2O + NAD+ + 3-(2,3-Dihydroxyphenyl)propanoate in the cytosol. 3-(3-hydroxy-phenyl)propionate hydroxylase (EC 1.14.13.-), encoded by g.23271.CDS.2143. MetaNetX MNXR162.
- H+ + NADH + O2 + Melilotate → H2O + NAD+ + 3-(2,3-Dihydroxyphenyl)propanoate in the cytosol. Melilotate 3-monooxygenase (EC 1.14.13.4), encoded by g.23271.CDS.2143. MetaNetX MNXR7422.
- H+ + trans-4-coumarate ⇌ CO2 + 4-Vinylphenol in the cytosol. phenylacrylic acid decarboxylase, encoded by WP_009897704.1.
- Phenyllactate → H2O + trans-Cinnamate in the cytosol. Phenyllactate dehydratase, no gene assigned.
- NAD+ + Ephedrine ⇌ 2 H+ + NADH + (R)-2-Methylimino-1-phenylpropan-1-ol in the cytosol. (-)-Ephedrine:NAD+ 2-oxidoreductase, encoded by DW52_RS0107080.

Subsystem: Phenylalanine metabolism